One subsystem of cleanWorkspace (franciscozorrilla/Chalmers-iGEM2018), a genome-scale metabolic model of an organism or community that the file does not name: 20 reactions.

reaction | equation | compartment | EC | gene rule | PMID
HMR_5130 | ATP + tRNA(tyr) + tyrosine => AMP + L-tyrosyl-tRNA(tyr) + PPi | system | 6.1.1.1 | - | -
HMR_5131 | alanine + ATP + tRNA(ala) => AMP + L-alanyl-tRNA(ala) + PPi | system | 6.1.1.7 | - | -
HMR_5132 | arginine + ATP + tRNA(arg) => AMP + L-arginyl-tRNA(arg) + PPi | system | 6.1.1.19 | - | -
HMR_5133 | asparagine + ATP + tRNA(asn) => AMP + L-asparaginyl-tRNA(asn) + PPi | system | 6.1.1.22 | - | -
HMR_5134 | aspartate + ATP + tRNA(asp) => AMP + L-aspartyl-tRNA(asp) + PPi | system | 6.1.1.12 | - | -
HMR_5135 | ATP + cysteine + tRNA(cys) => AMP + L-cysteinyl-tRNA(cys) + PPi | system | 6.1.1.16 | - | -
HMR_5136 | ATP + glutamine + tRNA(gln) => AMP + L-glutaminyl-tRNA(gln) + PPi | system | 6.1.1.18 | - | -
HMR_5137 | ATP + glutamate + tRNA(glu) => AMP + L-glutamyl-tRNA(glu) + PPi | system | 6.1.1.17 | - | -
HMR_5138 | ATP + glycine + tRNA(gly) => AMP + glycyl-tRNA(gly) + PPi | system | 6.1.1.14 | - | -
HMR_5139 | ATP + histidine + tRNA(his) => AMP + L-histidyl-tRNA(his) + PPi | system | 6.1.1.21 | - | -
HMR_5140 | ATP + isoleucine + tRNA(ile) => AMP + L-isoleucyl-tRNA(ile) + PPi | system | 6.1.1.5 | - | -
HMR_5141 | ATP + leucine + tRNA(leu) => AMP + L-leucyl-tRNA(leu) + PPi | system | 6.1.1.4 | - | -
HMR_5142 | ATP + lysine + tRNA(lys) => AMP + L-lysyl-tRNA(lys) + PPi | system | 6.1.1.6 | - | -
HMR_5143 | ATP + methionine + tRNA(met) => AMP + L-methionyl-tRNA(met) + PPi | system | 6.1.1.10 | - | -
HMR_5145 | ATP + phenylalanine + tRNA(phe) => AMP + L-phenylalanyl-tRNA(phe) + PPi | system | 6.1.1.20 | - | -
HMR_5146 | ATP + proline + tRNA(pro) => AMP + L-prolyl-tRNA(pro) + PPi | system | 6.1.1.15 | - | -
HMR_5147 | ATP + serine + tRNA(ser) => AMP + L-seryl-tRNA(ser) + PPi | system | 6.1.1.11 | - | -
HMR_5148 | ATP + threonine + tRNA(thr) => AMP + L-threonyl-tRNA(thr) + PPi | system | 6.1.1.3 | - | -
HMR_5149 | ATP + tRNA(trp) + tryptophan => AMP + L-tryptophanyl-tRNA(trp) + PPi | system | 6.1.1.2 | - | -
HMR_5150 | ATP + tRNA(val) + valine => AMP + L-valyl-tRNA(val) + PPi | system | 6.1.1.9 | - | -

Subsystem: Aminoacyl-tRNA biosynthesis